Propanoyl-CoA Degradation (SMP0499730)

Organism: Bacteroides massiliensis
Category: Metabolite Pathway / Metabolic
Propagated by homology from SMP0002069

Summary:
The degradation of propanoyl-CoA starts with propanoyl-CoA undergoing a decarboxylase reaction by reacting with hydrogen carbonate and ATP resulting in the release of a phosphate, an ADP, a hydrogen ion and an S-methylmalonyl-CoA. This compound in turn reacts through an epimerase reaction resulting in the release of a R-methylmalonyl-CoA. This compound in turn can undergo a reversible reaction through a methylmalonyl-CoA mutase resulting in the release of a succinyl-CoA. This compound can be converted back to R-methylmalonyl-CoA through a methylmalonyl-CoA mutase. Methylmalonyl-CoA can then be converted into propanoyl-CoA through a methylmalonyl CoA decarboxylase . This compound in turn reacts with a succinate through a propionyl-CoA succinate CoA transferase resulting in the release of a propanoate and a succinyl-CoA.